One subsystem of Erythranthe_guttata_SEED_model (dengxiao01/model_contorl), a genome-scale metabolic model of Erythranthe guttata: 18 reactions and 22 genes.
The model file names no subsystems; reactions are grouped by the subsystem or pathway that their identifiers have in BiGG, VMH, KEGG or MetaCyc, so a group may be only a fragment of its pathway.

reaction | equation | compartment | EC | gene rule | PMID
Chorismate pyruvatemutase | Chorismate => Prephenate | cytosol_0 | 5.4.99.5 | unknown gene | -
Phosphoenolpyruvate D erythrose 4 phosphate C 1 carboxyvinyltransferase phosphate hydrolysing 2 carboxy 2 oxoethyl forming d0 | H2O + Phosphoenolpyruvate + D-Erythrose4-phosphate => Phosphate + DAHP | stroma_0 | 2.5.1.54, 4.1.2.15 | Migut.N01080.1 or Migut.L00148.1 | -
2 Dehydro 3 deoxy D arabino heptonate 7 phosphate phosphate lyase cyclyzing d0 | DAHP => Phosphate + 5-Dehydroquinate | stroma_0 | 4.2.3.4 | Migut.C00533.1 | -
3-Dehydroquinate hydro-lyase | 5-Dehydroquinate => H2O + 3-Dehydroshikimate | stroma_0 | 4.2.1.10 | unknown gene | -
Shikimate NADP plus 3 oxidoreductase d0 | NADP + Shikimate <=> NADPH + H+ + 3-Dehydroshikimate | stroma_0 | 1.1.1.25, 1.1.1.282 | unknown gene | -
ATP:shikimate 3-phosphotransferase | ATP + Shikimate => ADP + H+ + 3-phosphoshikimate | stroma_0 | 2.7.1.71 | unknown gene | -
Phosphoenolpyruvate 3 phosphoshikimate 5 O 1 carboxyvinyl transferase d0 | Phosphoenolpyruvate + 3-phosphoshikimate <=> Phosphate + 5-O--1-Carboxyvinyl-3-phosphoshikimate | stroma_0 | 2.5.1.19 | Migut.B01621.1 | -
5 O 1 Carboxyvinyl 3 phosphoshikimate phosphate lyase chorismate forming d0 | 5-O--1-Carboxyvinyl-3-phosphoshikimate => Phosphate + Chorismate | stroma_0 | 4.2.3.5 | Migut.F01774.1 or Migut.F01773.1 | -
Chorismate pyruvatemutase | Chorismate => Prephenate | stroma_0 | 5.4.99.5 | unknown gene | -
glutamate prephenate aminotransferase d0 | L-Glutamate + Prephenate <=> 2-Oxoglutarate + Pretyrosine | stroma_0 | 2.6.1.79 | Migut.L00103.1 or Migut.H02387.1 | -
L-Arogenate hydro-lyase (decarboxylating) | H+ + Pretyrosine => H2O + CO2 + L-Phenylalanine | stroma_0 | 4.2.1.51, 4.2.1.91 | (Migut.H01573.1 or Migut.M01327.1 or Migut.D02175.1 or Migut.N02513.1) or (Migut.H01573.1 or Migut.M01327.1 or Migut.D02175.1 or Migut.N02513.1) | -
arogenic dehydrogenase ambiguous d0 | NADP + Pretyrosine => NADPH + CO2 + L-Tyrosine | stroma_0 | 1.3.1.78, 1.3.1.79 | unknown gene | -
anthranilate synthetase d0 | L-Glutamine + Chorismate => Pyruvate + L-Glutamate + H+ + Anthranilate | stroma_0 | 4.1.3.27 | Migut.E00508.1 or (Migut.N00808.1 or Migut.F01413.1) | -
N 5 Phospho D ribosylanthranilate pyrophosphate phosphoribosyl transferase d0 | Anthranilate + PRPP => PPi + H+ + N-5-phosphoribosyl-anthranilate | stroma_0 | 2.4.2.18 | Migut.O00115.1 | -
PRA isomerase d0 | N-5-phosphoribosyl-anthranilate <=> 1-(2-carboxyphenylamino)-1-deoxyribulose 5-phosphate | stroma_0 | 5.3.1.24 | unknown gene | -
1 2 Carboxyphenylamino 1 deoxy D ribulose 5 phosphate carboxy lyasecyclizing d0 | H+ + 1-(2-carboxyphenylamino)-1-deoxyribulose 5-phosphate => H2O + CO2 + Indoleglycerol phosphate | stroma_0 | 4.1.1.48 | Migut.D02018.1 or Migut.O00185.1 | -
tryptophan synthase alpha d0 | Indoleglycerol phosphate <=> Glyceraldehyde3-phosphate + indol | stroma_0 | 4.1.2.8, 4.2.1.20 | Migut.D00368.1 | -
L serine hydro lyase adding indole L tryptophan forming d0 | L-Serine + indol <=> H2O + L-Tryptophan | stroma_0 | 4.2.1.122, 4.2.1.20 | Migut.M01294.1 or Migut.H01846.1 or Migut.M01790.1 | -

Subsystem: Phenylalanine, tyrosine and tryptophan biosynthesis